One subsystem of SRR9274872.asm1 (Gibbons-Lab/2021_microbiome_course_data), a genome-scale metabolic model of an organism or community that the file does not name: 3 reactions and 3 genes.
The model file names no subsystems; reactions are grouped by the subsystem or pathway that their identifiers have in BiGG, VMH, KEGG or MetaCyc, so a group may be only a fragment of its pathway.

reaction | equation | compartment | EC | gene rule | PMID
Myo Inositol 1 phosphate synthase | D-Glucose 6-phosphate -> 1D-myo-Inositol 1-phosphate | cytosol | 5.5.1.4 | k141_147_12 or k141_99_199 | -
1D-myo-inositol-3-phosphate lyase (isomerizing) | D-Glucose 6-phosphate <-> 1D-myo-Inositol 3-phosphate | cytosol | 5.5.1.4 | k141_99_199 | -
1D-myo-Inositol 3-phosphate phosphohydrolase | H2O + 1D-myo-Inositol 3-phosphate -> Myo-Inositol + Phosphate | cytosol | 3.1.3.25 | k141_121_2 | -

Genes: k141_147_12, k141_99_199, k141_121_2

Subsystem: Inositol phosphate metabolism